One subsystem of H_sapiens_RECON1 (ankueken/SCC), a genome-scale metabolic model of an organism or community that the file does not name: 53 reactions and 22 genes.

1. 2-Aminoacrylate sulfotransferase
   2amac c [cytosol] + 3'-Phosphoadenylyl sulfate [cytosol] + Nicotinamide adenine dinucleotide phosphate - reduced [cytosol] + Enzyme_GPR_978 -> Enzyme_GPR_978_complex
   Genes: Empty_grRule_25

2. 2AMACSULT_k1
   Enzyme_GPR_978_complex -> 2amac c [cytosol] + 3'-Phosphoadenylyl sulfate [cytosol] + Nicotinamide adenine dinucleotide phosphate - reduced [cytosol] + Enzyme_GPR_978
   Genes: Empty_grRule_25

3. 2-Aminoacrylate sulfotransferase
   Enzyme_GPR_978_complex -> Adenosine 3',5'-bisphosphate [cytosol] + L-Cysteate [cytosol] + Nicotinamide adenine dinucleotide phosphate [cytosol] + Enzyme_GPR_978
   Genes: Empty_grRule_25

4. L-Cysteate:2-oxoglutarate aminotransferase, EC 2.6.1.1
   L-Cysteate [cytosol] + 2-Oxoglutarate [cytosol] + Enzyme_GPR_318 -> Enzyme_GPR_318_complex
   Genes: 2805_AT1

5. 3SALATAi_k1, EC 2.6.1.1
   Enzyme_GPR_318_complex -> H+ [cytosol] + 2-Oxoglutarate [cytosol] + 3-Sulfino-L-alanine [cytosol] + Enzyme_GPR_318
   Genes: 2805_AT1

6. 3-sulfino-alanine transaminase (irreversible), EC 2.6.1.1
   H+ [cytosol] + 2-Oxoglutarate [cytosol] + 3-Sulfino-L-alanine [cytosol] + Enzyme_GPR_318 -> Enzyme_GPR_318_complex
   Genes: 2805_AT1

7. 3-sulfino-alanine transaminase (irreversible), EC 2.6.1.1
   Enzyme_GPR_318_complex -> L-Glutamate [cytosol] + 3snpyr c [cytosol] + Enzyme_GPR_318
   Genes: 2805_AT1

8. 3-sulfinopyruvate hydrolase (spotaneous reaction), EC 3.13.1
   H2O [cytosol] + 3snpyr c [cytosol] + Enzyme_GPR_1122 -> Enzyme_GPR_1122_complex
   Genes: Empty_grRule_38

9. 3SPYRSP_k1, EC 3.13.1
   Enzyme_GPR_1122_complex -> H2O [cytosol] + 3snpyr c [cytosol] + Enzyme_GPR_1122
   Genes: Empty_grRule_38

10. 3-sulfinopyruvate hydrolase (spotaneous reaction), EC 3.13.1
   Enzyme_GPR_1122_complex -> H+ [cytosol] + Pyruvate [cytosol] + Sulfite [cytosol] + Enzyme_GPR_1122
   Genes: Empty_grRule_38

11. Sulfite oxidase, EC 1.8.2.1
   H2O [cytosol] + Sulfite [cytosol] + 2 Ferricytochrome c [mitochondrion] + Enzyme_GPR_682 -> Enzyme_GPR_682_complex
   Genes: 6821_AT1

12. SULFOX_k1, EC 1.8.2.1
   Enzyme_GPR_682_complex -> H2O [cytosol] + Sulfite [cytosol] + 2 Ferricytochrome c [mitochondrion] + Enzyme_GPR_682
   Genes: 6821_AT1

13. Sulfite oxidase, EC 1.8.2.1
   Enzyme_GPR_682_complex -> 2 H+ [cytosol] + 2 Ferrocytochrome C [mitochondrion] + Sulfate [cytosol] + Enzyme_GPR_682
   Genes: 6821_AT1

14. Cysteine transaminase_k1, EC 2.6.1.1, 2.6.1.3
   2-Oxoglutarate [cytosol] + L-Cysteine [cytosol] + Enzyme_GPR_318 -> Enzyme_GPR_318_complex
   Genes: 2805_AT1

15. Cysteine transaminase_k1, EC 2.6.1.1, 2.6.1.3
   Enzyme_GPR_318_complex -> 2-Oxoglutarate [cytosol] + L-Cysteine [cytosol] + Enzyme_GPR_318
   Genes: 2805_AT1

16. Cysteine transaminase_k2, EC 2.6.1.1, 2.6.1.3
   L-Glutamate [cytosol] + Mercaptopyruvate [cytosol] + Enzyme_GPR_318 -> Enzyme_GPR_318_complex
   Genes: 2805_AT1

17. Cysteine transaminase_k2, EC 2.6.1.1, 2.6.1.3
   Enzyme_GPR_318_complex -> L-Glutamate [cytosol] + Mercaptopyruvate [cytosol] + Enzyme_GPR_318
   Genes: 2805_AT1

18. LCYSTAT_k2, EC 2.6.1.1
   L-Glutamate [cytosol] + 3spyr c [cytosol] + Enzyme_GPR_318 -> Enzyme_GPR_318_complex
   Genes: 2805_AT1

19. LCYSTAT_k1, EC 2.6.1.1
   Enzyme_GPR_318_complex -> L-Cysteate [cytosol] + 2-Oxoglutarate [cytosol] + Enzyme_GPR_318
   Genes: 2805_AT1

20. L-Cysteate:2-oxoglutarate aminotransferase, EC 2.6.1.1
   Enzyme_GPR_318_complex -> L-Glutamate [cytosol] + 3spyr c [cytosol] + Enzyme_GPR_318
   Genes: 2805_AT1

21. SLDx_k2, EC 1.1.1.310
   H+ [cytosol] + Nicotinamide adenine dinucleotide - reduced [cytosol] + 3spyr c [cytosol] + Enzyme_GPR_430 -> Enzyme_GPR_430_complex
   Genes: 4190_AT1 or 130752_AT1

22. SLDx_k1, EC 1.1.1.310
   Enzyme_GPR_430_complex -> Nicotinamide adenine dinucleotide [cytosol] + Sl L c [cytosol] + Enzyme_GPR_430
   Genes: 4190_AT1 or 130752_AT1

23. L-sulfolactate dehydrogenase (NAD+), EC 1.1.1.310
   Nicotinamide adenine dinucleotide [cytosol] + Sl L c [cytosol] + Enzyme_GPR_430 -> Enzyme_GPR_430_complex
   Genes: 4190_AT1 or 130752_AT1

24. L-sulfolactate dehydrogenase (NAD+), EC 1.1.1.310
   Enzyme_GPR_430_complex -> H+ [cytosol] + Nicotinamide adenine dinucleotide - reduced [cytosol] + 3spyr c [cytosol] + Enzyme_GPR_430
   Genes: 4190_AT1 or 130752_AT1

25. L-sulfolactate transport (cytosol to extracellular)
   Sl L c [cytosol] + Enzyme_GPR_1683 -> Enzyme_GPR_1683_complex
   Genes: Empty_grRule_885

26. SLDt_k1
   Enzyme_GPR_1683_complex -> Sl L c [cytosol] + Enzyme_GPR_1683
   Genes: Empty_grRule_885

27. L-sulfolactate transport (cytosol to extracellular)
   Enzyme_GPR_1683_complex -> Sl L c [extracellular space] + Enzyme_GPR_1683
   Genes: Empty_grRule_885

28. MCLOR_k2
   H+ [cytosol] + Nicotinamide adenine dinucleotide - reduced [cytosol] + Mercaptopyruvate [cytosol] + Enzyme_GPR_16 -> Enzyme_GPR_16_complex
   Genes: (3945_AT1 and 3939_AT1) or 3948_AT1 or 3945_AT1 or 160287_AT1 or 92483_AT1 or 3948_AT2 or 55293_AT1 or 3939_AT1

29. MCLOR_k1
   Enzyme_GPR_16_complex -> Nicotinamide adenine dinucleotide [cytosol] + Mercplac c [cytosol] + Enzyme_GPR_16
   Genes: (3945_AT1 and 3939_AT1) or 3948_AT1 or 3945_AT1 or 160287_AT1 or 92483_AT1 or 3948_AT2 or 55293_AT1 or 3939_AT1

30. MCLOR_k1
   Nicotinamide adenine dinucleotide [cytosol] + Mercplac c [cytosol] + Enzyme_GPR_16 -> Enzyme_GPR_16_complex
   Genes: (3945_AT1 and 3939_AT1) or 3948_AT1 or 3945_AT1 or 160287_AT1 or 92483_AT1 or 3948_AT2 or 55293_AT1 or 3939_AT1

31. MCLOR_k2
   Enzyme_GPR_16_complex -> H+ [cytosol] + Nicotinamide adenine dinucleotide - reduced [cytosol] + Mercaptopyruvate [cytosol] + Enzyme_GPR_16
   Genes: (3945_AT1 and 3939_AT1) or 3948_AT1 or 3945_AT1 or 160287_AT1 or 92483_AT1 or 3948_AT2 or 55293_AT1 or 3939_AT1

32. 3-mercaptopyruvate sulfurtransferase_k1, EC 2.8.1.2
   Hydrogen cyanide [cytosol] + Mercaptopyruvate [cytosol] + Enzyme_GPR_439 -> Enzyme_GPR_439_complex
   Genes: 4357_AT1

33. 3-mercaptopyruvate sulfurtransferase_k1, EC 2.8.1.2
   Enzyme_GPR_439_complex -> Hydrogen cyanide [cytosol] + Mercaptopyruvate [cytosol] + Enzyme_GPR_439
   Genes: 4357_AT1

34. 3-mercaptopyruvate sulfurtransferase_k2, EC 2.8.1.2
   Enzyme_GPR_439_complex -> H+ [cytosol] + Pyruvate [cytosol] + Thiocyanate [cytosol] + Enzyme_GPR_439
   Genes: 4357_AT1

35. 3-mercaptolactate:cysteine reductase
   Nicotinamide adenine dinucleotide [cytosol] + L-Cysteine [cytosol] + Mercplac c [cytosol] + Enzyme_GPR_1501 -> Enzyme_GPR_1501_complex
   Genes: Empty_grRule_720

36. MCLACCYSR_k1
   Enzyme_GPR_1501_complex -> Nicotinamide adenine dinucleotide [cytosol] + L-Cysteine [cytosol] + Mercplac c [cytosol] + Enzyme_GPR_1501
   Genes: Empty_grRule_720

37. CYSGLTH_k2, EC 1.8.4.4
   2 L-Cysteine [cytosol] + Oxidized glutathione [cytosol] + Enzyme_GPR_921 -> Enzyme_GPR_921_complex
   Genes: Empty_grRule_199

38. CYSGLTH_k1, EC 1.8.4.4
   Enzyme_GPR_921_complex -> 2 Reduced glutathione [cytosol] + L Cystine C6H12N2O4S2 [cytosol] + Enzyme_GPR_921
   Genes: Empty_grRule_199

39. Glutathione:cystine oxidoreductase, EC 1.8.4.4
   2 Reduced glutathione [cytosol] + L Cystine C6H12N2O4S2 [cytosol] + Enzyme_GPR_921 -> Enzyme_GPR_921_complex
   Genes: Empty_grRule_199

40. Glutathione:cystine oxidoreductase, EC 1.8.4.4
   Enzyme_GPR_921_complex -> 2 L-Cysteine [cytosol] + Oxidized glutathione [cytosol] + Enzyme_GPR_921
   Genes: Empty_grRule_199

41. 3-mercaptolactate:cysteine reductase
   Enzyme_GPR_1501_complex -> H+ [cytosol] + Nicotinamide adenine dinucleotide - reduced [cytosol] + Mercplaccys c [cytosol] + Enzyme_GPR_1501
   Genes: Empty_grRule_720

42. 3-sulfino-alanine transaminase (irreversible), mitochondrial, EC 2.6.1.1
   H+ [mitochondrion] + 2-Oxoglutarate [mitochondrion] + 3-Sulfino-L-alanine [mitochondrion] + Enzyme_GPR_319 -> Enzyme_GPR_319_complex
   Genes: 2806_AT1

43. 3SALATAim_k1, EC 2.6.1.1
   Enzyme_GPR_319_complex -> H+ [mitochondrion] + 2-Oxoglutarate [mitochondrion] + 3-Sulfino-L-alanine [mitochondrion] + Enzyme_GPR_319
   Genes: 2806_AT1

44. 3-sulfino-alanine transaminase (irreversible), mitochondrial, EC 2.6.1.1
   Enzyme_GPR_319_complex -> L-Glutamate [mitochondrion] + 3snpyr c [mitochondrion] + Enzyme_GPR_319
   Genes: 2806_AT1

45. 3-sulfinopyruvate hydrolase (spotaneous reaction), mitochondrial, EC 3.13.1
   H2O [mitochondrion] + 3snpyr c [mitochondrion] + Enzyme_GPR_1133 -> Enzyme_GPR_1133_complex
   Genes: Empty_grRule_39

46. 3SPYRSPm_k1, EC 3.13.1
   Enzyme_GPR_1133_complex -> H2O [mitochondrion] + 3snpyr c [mitochondrion] + Enzyme_GPR_1133
   Genes: Empty_grRule_39

47. 3-sulfinopyruvate hydrolase (spotaneous reaction), mitochondrial, EC 3.13.1
   Enzyme_GPR_1133_complex -> H+ [mitochondrion] + Sulfite [mitochondrion] + Pyruvate [mitochondrion] + Enzyme_GPR_1133
   Genes: Empty_grRule_39

48. Cyanide sulfurtransferase, mitochondrial, EC 2.8.1.1
   Hydrogen cyanide [mitochondrion] + Thiosulfate [mitochondrion] + Enzyme_GPR_699 -> Enzyme_GPR_699_complex
   Genes: 7263_AT1

49. CYANSTm_k1, EC 2.8.1.1
   Enzyme_GPR_699_complex -> Hydrogen cyanide [mitochondrion] + Thiosulfate [mitochondrion] + Enzyme_GPR_699
   Genes: 7263_AT1

50. Cyanide sulfurtransferase, mitochondrial, EC 2.8.1.1
   Enzyme_GPR_699_complex -> H+ [mitochondrion] + Sulfite [mitochondrion] + Thiocyanate [mitochondrion] + Enzyme_GPR_699
   Genes: 7263_AT1

51. Cystathionine g lyase_k1, EC 4.4.1.1
   H2O [cytosol] + L-Cystathionine [cytosol] + Enzyme_GPR_147 -> Enzyme_GPR_147_complex
   Genes: 1491_AT1 or 1491_AT2

52. Cystathionine g lyase_k1, EC 4.4.1.1
   Enzyme_GPR_147_complex -> H2O [cytosol] + L-Cystathionine [cytosol] + Enzyme_GPR_147
   Genes: 1491_AT1 or 1491_AT2

53. Cystathionine g lyase_k2, EC 4.4.1.1
   Enzyme_GPR_147_complex -> Ammonium [cytosol] + 2-Oxobutanoate [cytosol] + L-Cysteine [cytosol] + Enzyme_GPR_147
   Genes: 1491_AT1 or 1491_AT2

Subsystem: Cysteine Metabolism